AGORA2 Staphylococcus aureus M0562: Valine, leucine, and isoleucine metabolism
Organism: Staphylococcus aureus M0562
33 reactions and 26 genes.

1. (S)-2-methylbutanoyl-CoA:enzyme N6-(dihydrolipoyl)lysine S-(2-methylbutanoyl)transferase (2MEBCOADH), EC 2.3.1.168
   2-methylbutanoyl-CoA(4-) + dihydrolipoamide <=> S-(2-Methylbutanoyl)-dihydrolipoamide + CoA  (cytosol)
   Genes: UII_RS11145
   MetaNetX MNXR80058

2. 3-methylbutanoyl-CoA:enzyme N6-(dihydrolipoyl)lysine (3MEBCOADH), EC 2.3.1.168
   dihydrolipoamide + Isovaleryl-CoA <=> S-(2-Methylbutanoyl)-dihydrolipoamide + CoA  (cytosol)
   Genes: UII_RS11145
   MetaNetX MNXR80105

3. LPAMMBT2, EC 1.2.4.4
   2-Methyl-1-hydroxybutyl-TPP + lipoamide <=> S-(2-Methylbutanoyl)-dihydrolipoamide + Thiamine diphosphate  (cytosol)
   Genes: UII_RS11150 and UII_RS11155
   MetaNetX MNXR80309

4. Branched-chain alpha-keto acid dehydrogenase, E1 component, beta subunit (EC 1.2.4.4) (3MOBDC2)
   3-methyl-2-oxobutanoate + H+ + Thiamine diphosphate => 2-Methyl-1-hydroxypropyl-TPP + CO2  (cytosol)
   Genes: UII_RS11155 and UII_RS11150
   MetaNetX MNXR75110

5. LPAMMPT, EC 1.2.4.4
   2-Methyl-1-hydroxypropyl-TPP + lipoamide <=> S-(2-Methylpropanoyl)-dihydrolipoamide + Thiamine diphosphate  (cytosol)
   Genes: UII_RS11150 and UII_RS11155
   MetaNetX MNXR80306

6. 2-methylpropanoyl-coa[c]:enzyme N6-(dihydrolipoyl)lysine (DHLCOALT), EC 2.3.1.168
   dihydrolipoamide + isobutyryl-CoA(4-) <=> S-(2-Methylpropanoyl)-dihydrolipoamide + CoA  (cytosol)
   Genes: UII_RS11145
   MetaNetX MNXR79575

7. 3 methyl 2 oxopentanoate decarboxylase (3MOPDC2), EC 1.2.4.4
   3-methyl-2-oxopentanoate + H+ + Thiamine diphosphate => 2-Methyl-1-hydroxybutyl-TPP + CO2  (cytosol)
   Genes: UII_RS11150 and UII_RS11155
   MetaNetX MNXR80308

8. 4-methyl-2-oxopentanoate decarboxylase (4MOPDC2), EC 1.2.4.4
   4-methyl-2-oxopentanoate + H+ + Thiamine diphosphate => 3-Methyl-1-hydroxybutyl-TPP + CO2  (cytosol)
   Genes: UII_RS11150 and UII_RS11155
   MetaNetX MNXR75112

9. LPAMMBT, EC 1.2.4.4
   3-Methyl-1-hydroxybutyl-TPP + lipoamide <=> S-(3-Methylbutanoyl)-dihydrolipoamide + Thiamine diphosphate  (cytosol)
   Genes: UII_RS11150 and UII_RS11155
   MetaNetX MNXR80307

10. (S)-2-Aceto-2-hydroxybutanoate pyruvate-lyase (carboxylating) (ACHBPL), EC 2.2.1.6
   2-Oxobutanoate + Hydroxy ethyl Thiamin diphosphate <=> (S)-2-Aceto-2-hydroxybutanoate + Thiamine diphosphate  (cytosol)
   Genes: 1158535.3.1966_6.peg or 1158535.3.1967_7.peg
   MetaNetX MNXR79679

11. (S)-2-Aceto-2-hydroxybutanoate isomerase (2AHBUTI), EC 1.1.1.86, 5.4.99.3
   (S)-2-Aceto-2-hydroxybutanoate <=> (R)-3-Hydroxy-3-methyl-2-oxopentanoate  (cytosol)
   Genes: UII_RS13960
   MetaNetX MNXR76597

12. (R)-2,3-Dihydroxy-3-methylpentanoate:NADP+ oxidoreductase (23DHMPO), EC 1.1.1.86
   (R)-2,3-Dihydroxy-3-methylpentanoate + NADP+ <=> (R)-3-Hydroxy-3-methyl-2-oxopentanoate + H+ + NADPH  (cytosol)
   Genes: UII_RS13960
   MetaNetX MNXR83171

13. ketol-acid reductoisomerase (2-Acetolactate) (KARA2), EC 1.1.1.86
   (S)-2-Aceto-2-hydroxybutanoate + H+ + NADPH <=> (R)-2,3-Dihydroxy-3-methylpentanoate + NADP+  (cytosol)
   Genes: 1158535.3.1968.peg

14. Dihydroxy-acid dehydratase (2,3-dihydroxy-3-methylpentanoate) (DHAD2), EC 4.2.1.9
   (R)-2,3-Dihydroxy-3-methylpentanoate => 3-methyl-2-oxopentanoate + H2O  (cytosol)
   Genes: 1158535.3.1965.peg
   MetaNetX MNXR79704

15. Isoleucine Transaminase (ILETA), EC 2.6.1.42
   2-Oxoglutarate + L-isoleucine <=> 3-methyl-2-oxopentanoate + L-glutamate  (cytosol)
   Genes: 1158535.3.474_18.peg
   Rhea 24804; KEGG R02199; MetaNetX MNXR96228

16. Leucine Transaminase (LEUTA), EC 2.6.1.42, 2.6.1.6, 2.6.1.67
   2-Oxoglutarate + L-leucine <=> 4-methyl-2-oxopentanoate + L-glutamate  (cytosol)
   Genes: 1158535.3.474_18.peg
   Rhea 18324; KEGG R01090; MetaNetX MNXR96229

17. Valine Transaminase (VALTA), EC 2.6.1.42, 2.6.1.6
   2-Oxoglutarate + L-valine <=> 3-methyl-2-oxobutanoate + L-glutamate  (cytosol)
   Genes: 1158535.3.474_18.peg
   KEGG R01214; MetaNetX MNXR96230

18. 3-methyl-2-oxobutanoate synthase (3MOBS), EC 2.3.3.13, 4.1.3.12
   3-Carboxy-3-hydroxy-4-methylpentanoate + CoA + H+ <=> 3-methyl-2-oxobutanoate + Acetyl-CoA + H2O  (cytosol)
   Genes: 1158535.3.1969.peg
   MetaNetX MNXR3135

19. pyruvatethiamin diphosphate acetaldehydetransferase (ACLS_a), EC 2.2.1.6
   H+ + Pyruvate + Thiamine diphosphate => CO2 + Hydroxy ethyl Thiamin diphosphate  (cytosol)
   Genes: UII_RS04715 or (UII_RS13955 and UII_RS13950) or UII_RS14735 or (UII_RS09070 and UII_RS09065)
   MetaNetX MNXR73600

20. 2-Acetolactate pyruvate-lyase (carboxylating) (ACLS_b), EC 2.2.1.6
   (S)-2-Acetolactate + Thiamine diphosphate <=> Hydroxy ethyl Thiamin diphosphate + Pyruvate  (cytosol)
   Genes: 1158535.3.1966_6.peg or 1158535.3.1967_7.peg
   MetaNetX MNXR70454

21. Lipoamide synthase (LPAMS), EC 1.2.4.1
   S-Acetyldihydrolipoamide + Thiamine diphosphate => Hydroxy ethyl Thiamin diphosphate + lipoamide  (cytosol)
   Genes: UII_RS09070 and UII_RS09065
   MetaNetX MNXR79609

22. (S)-2-methylbutanoyl-CoA:oxygen 2,3-oxidoreductase (ACOAD20), EC 1.3.8.1
   2 2-methylbutanoyl-CoA(4-) + O2 => 2 2-methylcrotonoyl-CoA(4-) + 2 H2O  (cytosol)
   Genes: UII_RS04650 or UII_RS15100
   MetaNetX MNXR79601

23. dihydroxy-acid dehydratase (2,3-dihydroxy-3-methylbutanoate) (DHAD1), EC 4.2.1.9
   (R)-2,3-Dihydroxy-3-methylbutanoate => 3-methyl-2-oxobutanoate + H2O  (cytosol)
   Genes: 1158535.3.1965.peg
   MetaNetX MNXR68691

24. 3 hydroxyisobutyrate dehydrogenase (HIBD), EC 1.1.1.31
   3-hydroxy-2-methylpropanoate + NAD+ => 2-methyl-3-oxopropanoate + H+ + NADH  (cytosol)
   Genes: UII_RS04930 or UII_RS15405
   MetaNetX MNXR2960

25. (2R,3S)-3-methylmalate:NAD+ oxidoreductase (IPMD2)
   D-erythro-3-Methylmalate + NAD+ => 2-Oxobutanoate + CO2 + NADH  (cytosol)
   Genes: 1158535.3.1970.peg

26. 3-isopropylmalate dehydrogenase (EC 1.1.1.85) (IPMDr)
   3-Carboxy-2-hydroxy-4-methylpentanoate + NAD+ <=> 3-Carboxy-4-methyl-2-oxopentanoate + H+ + NADH  (cytosol)
   Genes: 1158535.3.1970.peg
   MetaNetX MNXR3132

27. 2-Oxo-4-methyl-3-carboxypentanoate decarboxylation (OMCDC), EC 1.1.1.85
   3-Carboxy-4-methyl-2-oxopentanoate + H+ => 4-methyl-2-oxopentanoate + CO2  (cytosol)
   MetaNetX MNXR3962

28. 3-isopropylmalate dehydratase (IPPMIa), EC 4.2.1.33
   3-Carboxy-2-hydroxy-4-methylpentanoate <=> 2-Isopropylmaleate + H2O  (cytosol)
   Genes: 1158535.3.1971_15.peg or 1158535.3.1972_16.peg
   MetaNetX MNXR3134

29. 2-isopropylmalate hydratase (IPPMIb), EC 4.2.1.33
   2-Isopropylmaleate + H2O <=> 3-Carboxy-3-hydroxy-4-methylpentanoate  (cytosol)
   Genes: 1158535.3.1971_15.peg or 1158535.3.1972_16.peg
   MetaNetX MNXR3133

30. ketol-acid reductoisomerase (2,3-dihydroxy-3-methylbutanoate) (KARA1), EC 1.1.1.86
   (R)-2,3-Dihydroxy-3-methylbutanoate + NADP+ <=> (S)-2-Acetolactate + H+ + NADPH  (cytosol)
   Genes: 1158535.3.1968.peg
   MetaNetX MNXR69294

31. (S)-2-Acetolactate isomerase (ALACI), EC 5.4.99.3, 1.1.1.86
   (S)-2-Acetolactate <=> 2-Oxo-3-hydroxyisovalerate  (cytosol)
   Genes: 1158535.3.1968.peg
   MetaNetX MNXR74397

32. ketol-acid reductoisomerase (2,3-dihydroxy-3-methylbutanoate) (KARA3), EC 1.1.1.86
   (R)-2,3-Dihydroxy-3-methylbutanoate + NADP+ <=> 2-Oxo-3-hydroxyisovalerate + H+ + NADPH  (cytosol)
   Genes: 1158535.3.1968.peg
   MetaNetX MNXR74267

33. 2-Methylacetyl-CoA thiolase (MACCOAT), EC 2.3.1.16
   2-methylacetoacetyl-CoA(4-) + CoA => Acetyl-CoA + Propanoyl-CoA  (cytosol)
   Genes: UII_RS05515 or UII_RS04925 or UII_RS06545
   MetaNetX MNXR342

Genes: UII_RS13960, UII_RS11145, UII_RS11155, UII_RS11150, 1158535.3.1969.peg, 1158535.3.1966_6.peg, 1158535.3.1967_7.peg, UII_RS04715, UII_RS13955, UII_RS13950, UII_RS14735, UII_RS09070, UII_RS09065, UII_RS04650, UII_RS15100, 1158535.3.1968.peg, 1158535.3.1965.peg, UII_RS04930, UII_RS15405, 1158535.3.474_18.peg, 1158535.3.1970.peg, 1158535.3.1971_15.peg, 1158535.3.1972_16.peg, UII_RS05515, UII_RS04925, UII_RS06545